Model Exported from COBRA Toolbox (hongzhonglu/yeast_GEM_multi_omics_analysis): Glycerophospholipid metabolism (part 2 of 2)
Organism: Saccharomyces cerevisiae S288C
192 reactions and 29 genes.

100. cholinephosphotransferase (1-18:0, 2-18:1), ER membrane (r_2534)
   diglyceride (1-18:0, 2-18:1) + CDP-choline → H+ + CMP + phosphatidylcholine (1-18:0, 2-18:1)  (cytoplasm)
   Genes: EPT1 [YHR123W] or CPT1 [YNL130C]

101. cholinephosphotransferase (1-18:1, 2-18:1), ER membrane (r_2535)
   diglyceride (1-18:1, 2-18:1) + CDP-choline → H+ + CMP + phosphatidylcholine (1-18:1, 2-18:1)  (cytoplasm)
   Genes: EPT1 [YHR123W] or CPT1 [YNL130C]

102. PGP phosphatase (1-16:1, 2-16:1), mitochondrial membrane (r_2543)
   3-(3-sn-phosphatidyl)-sn-glycerol 1-phosphate (1-16:1, 2-16:1) + H2O → 2 H+ + phosphate + phosphatidylglycerol (1-16:1, 2-16:1)  (cytoplasm)
   Genes: GEP4 [YHR100C]
   Note: model.S(1588,1235) curated (PR #222)

103. CL synthase (1-16:0, 2-16:1, 3-16:1, 4-16:1), mitochondrial membrane (r_2549)
   CDP-diacylglycerol (1-16:0, 2-16:1) + phosphatidylglycerol (1-16:1, 2-16:1) → 2 H+ + CMP + cardiolipin (1-16:0, 2-16:1, 3-16:1, 4-16:1)  (cytoplasm)
   Genes: CRD1 [YDL142C]
   Note: model.S(1588,1241) curated (PR #222)

104. CL synthase (1-16:1, 2-16:1, 3-16:1, 4-16:1), mitochondrial membrane (r_2555)
   CDP-diacylglycerol (1-16:1, 2-16:1) + phosphatidylglycerol (1-16:1, 2-16:1) → 2 H+ + CMP + cardiolipin (1-16:1, 2-16:1, 3-16:1, 4-16:1)  (cytoplasm)
   Genes: CRD1 [YDL142C]
   Note: model.S(1588,1247) curated (PR #222)

105. CL synthase (1-18:0, 2-16:1, 3-16:1, 4-16:1), mitochondrial membrane (r_2561)
   CDP-diacylglycerol (1-18:0, 2-16:1) + phosphatidylglycerol (1-16:1, 2-16:1) → 2 H+ + CMP + cardiolipin (1-18:0, 2-16:1, 3-16:1, 4-16:1)  (cytoplasm)
   Genes: CRD1 [YDL142C]
   Note: model.S(1588,1253) curated (PR #222)

106. CL synthase (1-18:1, 2-16:1, 3-16:1, 4-16:1), mitochondrial membrane (r_2567)
   CDP-diacylglycerol (1-18:1, 2-16:1) + phosphatidylglycerol (1-16:1, 2-16:1) → 2 H+ + CMP + cardiolipin (1-18:1, 2-16:1, 3-16:1, 4-16:1)  (cytoplasm)
   Genes: CRD1 [YDL142C]
   Note: model.S(1588,1259) curated (PR #222)

107. CL synthase (1-16:0, 2-18:1, 3-16:1, 4-16:1), mitochondrial membrane (r_2573)
   CDP-diacylglycerol (1-16:0, 2-18:1) + phosphatidylglycerol (1-16:1, 2-16:1) → 2 H+ + CMP + cardiolipin (1-16:0, 2-18:1, 3-16:1, 4-16:1)  (cytoplasm)
   Genes: CRD1 [YDL142C]
   Note: model.S(1588,1265) curated (PR #222)

108. PG phospholipase C (1-16:1, 2-16:1), mitochondrial membrane (r_3099)
   H2O + phosphatidylglycerol (1-16:1, 2-16:1) → 2 H+ + glycerol 3-phosphate + diglyceride (1-16:1, 2-16:1)  (cytoplasm)
   Genes: PGC1 [YPL206C]
   Note: model.S(1588,1773) curated (PR #222)

109. phosphatidylglycerolphosphate synthase (1-16:0, 2-16:1), mitochondrial membrane (r_2536)
   CDP-diacylglycerol (1-16:0, 2-16:1) + glycerol 3-phosphate → CMP + 3-(3-sn-phosphatidyl)-sn-glycerol 1-phosphate (1-16:0, 2-16:1)  (cytoplasm)
   Genes: PGS1 [YCL004W]
   Note: model.S(1588,1228) curated (PR #222)

110. PGP phosphatase (1-16:0, 2-16:1), mitochondrial membrane (r_2542)
   3-(3-sn-phosphatidyl)-sn-glycerol 1-phosphate (1-16:0, 2-16:1) + H2O → 2 H+ + phosphatidylglycerol (1-16:0, 2-16:1) + phosphate  (cytoplasm)
   Genes: GEP4 [YHR100C]
   Note: model.S(1588,1234) curated (PR #222)

111. CL synthase (1-16:0, 2-16:1, 3-16:0, 4-16:1), mitochondrial membrane (r_2548)
   CDP-diacylglycerol (1-16:0, 2-16:1) + phosphatidylglycerol (1-16:0, 2-16:1) → 2 H+ + CMP + cardiolipin (1-16:0, 2-16:1, 3-16:0, 4-16:1)  (cytoplasm)
   Genes: CRD1 [YDL142C]
   Note: model.S(1588,1240) curated (PR #222)

112. CL (1-16:0, 2-16:1, 3-16:0, 4-16:1) phospholipase (3-position), mitochondrial membrane (r_2602)
   H2O + cardiolipin (1-16:0, 2-16:1, 3-16:0, 4-16:1) → H+ + palmitate + monolysocardiolipin (1-16:0, 2-16:1, 4-16:1)  (cytoplasm)
   Genes: CLD1 [YGR110W]

113. CL synthase (1-16:1, 2-16:1, 3-16:0, 4-16:1), mitochondrial membrane (r_2554)
   CDP-diacylglycerol (1-16:1, 2-16:1) + phosphatidylglycerol (1-16:0, 2-16:1) → 2 H+ + CMP + cardiolipin (1-16:1, 2-16:1, 3-16:0, 4-16:1)  (cytoplasm)
   Genes: CRD1 [YDL142C]
   Note: model.S(1588,1246) curated (PR #222)

114. CL synthase (1-18:0, 2-16:1, 3-16:0, 4-16:1), mitochondrial membrane (r_2560)
   CDP-diacylglycerol (1-18:0, 2-16:1) + phosphatidylglycerol (1-16:0, 2-16:1) → 2 H+ + CMP + cardiolipin (1-18:0, 2-16:1, 3-16:0, 4-16:1)  (cytoplasm)
   Genes: CRD1 [YDL142C]
   Note: model.S(1588,1252) curated (PR #222)

115. CL (1-18:0, 2-16:1, 3-16:0, 4-16:1) phospholipase (3-position), mitochondrial membrane (r_2608)
   H2O + cardiolipin (1-18:0, 2-16:1, 3-16:0, 4-16:1) → H+ + palmitate + monolysocardiolipin (1-18:0, 2-16:1, 4-16:1)  (cytoplasm)
   Genes: CLD1 [YGR110W]

116. MLCL (1-18:0, 2-16:1, 4-16:1):PC (1-18:1, 2-18:1) acyltransferase, mitochondrial membrane (r_2755)
   monolysocardiolipin (1-18:0, 2-16:1, 4-16:1) + phosphatidylcholine (1-18:1, 2-18:1) ⇌ cardiolipin (1-18:0, 2-16:1, 3-18:1, 4-16:1) + 1-acylglycerophosphocholine (18:1)  (cytoplasm)
   Genes: TAZ1 [YPR140W]

117. lysoPC acyltransferase (1-18:1, 2-16:1), mitochondrial membrane (r_2818)
   1-acylglycerophosphocholine (18:1) + palmitoleoyl-CoA(4-) → phosphatidylcholine (1-18:1, 2-16:1) + coenzyme A  (cytoplasm)

118. lysoPC acyltransferase (1-18:1, 2-18:1), mitochondrial membrane (r_2819)
   1-acylglycerophosphocholine (18:1) + oleoyl-CoA → phosphatidylcholine (1-18:1, 2-18:1) + coenzyme A  (cytoplasm)

119. CL synthase (1-18:1, 2-16:1, 3-16:0, 4-16:1), mitochondrial membrane (r_2566)
   CDP-diacylglycerol (1-18:1, 2-16:1) + phosphatidylglycerol (1-16:0, 2-16:1) → 2 H+ + CMP + cardiolipin (1-18:1, 2-16:1, 3-16:0, 4-16:1)  (cytoplasm)
   Genes: CRD1 [YDL142C]
   Note: model.S(1588,1258) curated (PR #222)

120. CL synthase (1-16:0, 2-18:1, 3-16:0, 4-16:1), mitochondrial membrane (r_2572)
   CDP-diacylglycerol (1-16:0, 2-18:1) + phosphatidylglycerol (1-16:0, 2-16:1) → 2 H+ + CMP + cardiolipin (1-16:0, 2-18:1, 3-16:0, 4-16:1)  (cytoplasm)
   Genes: CRD1 [YDL142C]
   Note: model.S(1588,1264) curated (PR #222)

121. PG phospholipase C (1-16:0, 2-16:1), mitochondrial membrane (r_3098)
   H2O + phosphatidylglycerol (1-16:0, 2-16:1) → 2 H+ + glycerol 3-phosphate + diglyceride (1-16:0, 2-16:1)  (cytoplasm)
   Genes: PGC1 [YPL206C]
   Note: model.S(1588,1772) curated (PR #222)

122. phosphatidylglycerolphosphate synthase (1-18:0, 2-16:1), mitochondrial membrane (r_2538)
   CDP-diacylglycerol (1-18:0, 2-16:1) + glycerol 3-phosphate → CMP + 3-(3-sn-phosphatidyl)-sn-glycerol 1-phosphate (1-18:0, 2-16:1)  (cytoplasm)
   Genes: PGS1 [YCL004W]
   Note: model.S(1588,1230) curated (PR #222)

123. PGP phosphatase (1-18:0, 2-16:1), mitochondrial membrane (r_2544)
   3-(3-sn-phosphatidyl)-sn-glycerol 1-phosphate (1-18:0, 2-16:1) + H2O → 2 H+ + phosphate + phosphatidylglycerol (1-18:0, 2-16:1)  (cytoplasm)
   Genes: GEP4 [YHR100C]
   Note: model.S(1588,1236) curated (PR #222)

124. CL synthase (1-16:0, 2-16:1, 3-18:0, 4-16:1), mitochondrial membrane (r_2550)
   CDP-diacylglycerol (1-16:0, 2-16:1) + phosphatidylglycerol (1-18:0, 2-16:1) → 2 H+ + CMP + cardiolipin (1-16:0, 2-16:1, 3-18:0, 4-16:1)  (cytoplasm)
   Genes: CRD1 [YDL142C]
   Note: model.S(1588,1242) curated (PR #222)

125. CL (1-16:0, 2-16:1, 3-18:0, 4-16:1) phospholipase (1-position), mitochondrial membrane (r_2586)
   H2O + cardiolipin (1-16:0, 2-16:1, 3-18:0, 4-16:1) → H+ + palmitate + monolysocardiolipin (2-16:1, 3-18:0, 4-16:1)  (cytoplasm)
   Genes: CLD1 [YGR110W]

126. CL synthase (1-16:1, 2-16:1, 3-18:0, 4-16:1), mitochondrial membrane (r_2556)
   CDP-diacylglycerol (1-16:1, 2-16:1) + phosphatidylglycerol (1-18:0, 2-16:1) → 2 H+ + CMP + cardiolipin (1-16:1, 2-16:1, 3-18:0, 4-16:1)  (cytoplasm)
   Genes: CRD1 [YDL142C]
   Note: model.S(1588,1248) curated (PR #222)

127. CL synthase (1-18:0, 2-16:1, 3-18:0, 4-16:1), mitochondrial membrane (r_2562)
   CDP-diacylglycerol (1-18:0, 2-16:1) + phosphatidylglycerol (1-18:0, 2-16:1) → 2 H+ + CMP + cardiolipin (1-18:0, 2-16:1, 3-18:0, 4-16:1)  (cytoplasm)
   Genes: CRD1 [YDL142C]
   Note: model.S(1588,1254) curated (PR #222)

128. CL synthase (1-18:1, 2-16:1, 3-18:0, 4-16:1), mitochondrial membrane (r_2568)
   CDP-diacylglycerol (1-18:1, 2-16:1) + phosphatidylglycerol (1-18:0, 2-16:1) → 2 H+ + CMP + cardiolipin (1-18:1, 2-16:1, 3-18:0, 4-16:1)  (cytoplasm)
   Genes: CRD1 [YDL142C]
   Note: model.S(1588,1260) curated (PR #222)

129. CL synthase (1-16:0, 2-18:1, 3-18:0, 4-16:1), mitochondrial membrane (r_2574)
   CDP-diacylglycerol (1-16:0, 2-18:1) + phosphatidylglycerol (1-18:0, 2-16:1) → 2 H+ + CMP + cardiolipin (1-16:0, 2-18:1, 3-18:0, 4-16:1)  (cytoplasm)
   Genes: CRD1 [YDL142C]
   Note: model.S(1588,1266) curated (PR #222)

130. PG phospholipase C (1-18:0, 2-16:1), mitochondrial membrane (r_3100)
   H2O + phosphatidylglycerol (1-18:0, 2-16:1) → 2 H+ + glycerol 3-phosphate + diglyceride (1-18:0, 2-16:1)  (cytoplasm)
   Genes: PGC1 [YPL206C]
   Note: model.S(1588,1774) curated (PR #222)

131. phosphatidylglycerolphosphate synthase (1-16:0, 2-18:1), mitochondrial membrane (r_2540)
   CDP-diacylglycerol (1-16:0, 2-18:1) + glycerol 3-phosphate → CMP + 3-(3-sn-phosphatidyl)-sn-glycerol 1-phosphate (1-16:0, 2-18:1)  (cytoplasm)
   Genes: PGS1 [YCL004W]
   Note: model.S(1588,1232) curated (PR #222)

132. PGP phosphatase (1-16:0, 2-18:1), mitochondrial membrane (r_2546)
   3-(3-sn-phosphatidyl)-sn-glycerol 1-phosphate (1-16:0, 2-18:1) + H2O → 2 H+ + phosphate + phosphatidylglycerol (1-16:0, 2-18:1)  (cytoplasm)
   Genes: GEP4 [YHR100C]
   Note: model.S(1588,1238) curated (PR #222)

133. CL synthase (1-16:0, 2-16:1, 3-16:0, 4-18:1), mitochondrial membrane (r_2552)
   CDP-diacylglycerol (1-16:0, 2-16:1) + phosphatidylglycerol (1-16:0, 2-18:1) → 2 H+ + CMP + cardiolipin (1-16:0, 2-16:1, 3-16:0, 4-18:1)  (cytoplasm)
   Genes: CRD1 [YDL142C]
   Note: model.S(1588,1244) curated (PR #222)

134. CL synthase (1-16:1, 2-16:1, 3-16:0, 4-18:1), mitochondrial membrane (r_2558)
   CDP-diacylglycerol (1-16:1, 2-16:1) + phosphatidylglycerol (1-16:0, 2-18:1) → 2 H+ + CMP + cardiolipin (1-16:1, 2-16:1, 3-16:0, 4-18:1)  (cytoplasm)
   Genes: CRD1 [YDL142C]
   Note: model.S(1588,1250) curated (PR #222)

135. CL synthase (1-18:0, 2-16:1, 3-16:0, 4-18:1), mitochondrial membrane (r_2564)
   CDP-diacylglycerol (1-18:0, 2-16:1) + phosphatidylglycerol (1-16:0, 2-18:1) → 2 H+ + CMP + cardiolipin (1-18:0, 2-16:1, 3-16:0, 4-18:1)  (cytoplasm)
   Genes: CRD1 [YDL142C]
   Note: model.S(1588,1256) curated (PR #222)

136. CL synthase (1-18:1, 2-16:1, 3-16:0, 4-18:1), mitochondrial membrane (r_2570)
   CDP-diacylglycerol (1-18:1, 2-16:1) + phosphatidylglycerol (1-16:0, 2-18:1) → 2 H+ + CMP + cardiolipin (1-18:1, 2-16:1, 3-16:0, 4-18:1)  (cytoplasm)
   Genes: CRD1 [YDL142C]
   Note: model.S(1588,1262) curated (PR #222)

137. CL synthase (1-16:0, 2-18:1, 3-16:0, 4-18:1), mitochondrial membrane (r_2576)
   CDP-diacylglycerol (1-16:0, 2-18:1) + phosphatidylglycerol (1-16:0, 2-18:1) → 2 H+ + CMP + cardiolipin (1-16:0, 2-18:1, 3-16:0, 4-18:1)  (cytoplasm)
   Genes: CRD1 [YDL142C]
   Note: model.S(1588,1268) curated (PR #222)

138. PG phospholipase C (1-16:0, 2-18:1), mitochondrial membrane (r_3102)
   H2O + phosphatidylglycerol (1-16:0, 2-18:1) → 2 H+ + glycerol 3-phosphate + diglyceride (1-16:0, 2-18:1)  (cytoplasm)
   Genes: PGC1 [YPL206C]
   Note: model.S(1588,1776) curated (PR #222)

139. PGP phosphatase (1-18:1, 2-16:1), mitochondrial membrane (r_2545)
   3-(3-sn-phosphatidyl)-sn-glycerol 1-phosphate (1-18:1, 2-16:1) + H2O → 2 H+ + phosphate + phosphatidylglycerol (1-18:1, 2-16:1)  (cytoplasm)
   Genes: GEP4 [YHR100C]
   Note: model.S(1588,1237) curated (PR #222)

140. CL synthase (1-16:0, 2-16:1, 3-18:1, 4-16:1), mitochondrial membrane (r_2551)
   CDP-diacylglycerol (1-16:0, 2-16:1) + phosphatidylglycerol (1-18:1, 2-16:1) → 2 H+ + CMP + cardiolipin (1-16:0, 2-16:1, 3-18:1, 4-16:1)  (cytoplasm)
   Genes: CRD1 [YDL142C]
   Note: model.S(1588,1243) curated (PR #222)

141. CL synthase (1-16:1, 2-16:1, 3-18:1, 4-16:1), mitochondrial membrane (r_2557)
   CDP-diacylglycerol (1-16:1, 2-16:1) + phosphatidylglycerol (1-18:1, 2-16:1) → 2 H+ + CMP + cardiolipin (1-16:1, 2-16:1, 3-18:1, 4-16:1)  (cytoplasm)
   Genes: CRD1 [YDL142C]
   Note: model.S(1588,1249) curated (PR #222)

142. CL synthase (1-18:0, 2-16:1, 3-18:1, 4-16:1), mitochondrial membrane (r_2563)
   CDP-diacylglycerol (1-18:0, 2-16:1) + phosphatidylglycerol (1-18:1, 2-16:1) → 2 H+ + CMP + cardiolipin (1-18:0, 2-16:1, 3-18:1, 4-16:1)  (cytoplasm)
   Genes: CRD1 [YDL142C]
   Note: model.S(1588,1255) curated (PR #222)

143. CL synthase (1-18:1, 2-16:1, 3-18:1, 4-16:1), mitochondrial membrane (r_2569)
   CDP-diacylglycerol (1-18:1, 2-16:1) + phosphatidylglycerol (1-18:1, 2-16:1) → 2 H+ + CMP + cardiolipin (1-18:1, 2-16:1, 3-18:1, 4-16:1)  (cytoplasm)
   Genes: CRD1 [YDL142C]
   Note: model.S(1588,1261) curated (PR #222)

144. CL synthase (1-16:0, 2-18:1, 3-18:1, 4-16:1), mitochondrial membrane (r_2575)
   CDP-diacylglycerol (1-16:0, 2-18:1) + phosphatidylglycerol (1-18:1, 2-16:1) → 2 H+ + CMP + cardiolipin (1-16:0, 2-18:1, 3-18:1, 4-16:1)  (cytoplasm)
   Genes: CRD1 [YDL142C]
   Note: model.S(1588,1267) curated (PR #222)

145. PG phospholipase C (1-18:1, 2-16:1), mitochondrial membrane (r_3101)
   H2O + phosphatidylglycerol (1-18:1, 2-16:1) → 2 H+ + glycerol 3-phosphate + diglyceride (1-18:1, 2-16:1)  (cytoplasm)
   Genes: PGC1 [YPL206C]
   Note: model.S(1588,1775) curated (PR #222)

146. PGP phosphatase (1-16:1, 2-18:1), mitochondrial membrane (r_2547)
   3-(3-sn-phosphatidyl)-sn-glycerol 1-phosphate (1-16:1, 2-18:1) + H2O → 2 H+ + phosphate + phosphatidylglycerol (1-16:1, 2-18:1)  (cytoplasm)
   Genes: GEP4 [YHR100C]
   Note: model.S(1588,1239) curated (PR #222)

147. CL synthase (1-16:0, 2-16:1, 3-16:1, 4-18:1), mitochondrial membrane (r_2553)
   CDP-diacylglycerol (1-16:0, 2-16:1) + phosphatidylglycerol (1-16:1, 2-18:1) → 2 H+ + CMP + cardiolipin (1-16:0, 2-16:1, 3-16:1, 4-18:1)  (cytoplasm)
   Genes: CRD1 [YDL142C]
   Note: model.S(1588,1245) curated (PR #222)

148. CL synthase (1-16:1, 2-16:1, 3-16:1, 4-18:1), mitochondrial membrane (r_2559)
   CDP-diacylglycerol (1-16:1, 2-16:1) + phosphatidylglycerol (1-16:1, 2-18:1) → 2 H+ + CMP + cardiolipin (1-16:1, 2-16:1, 3-16:1, 4-18:1)  (cytoplasm)
   Genes: CRD1 [YDL142C]
   Note: model.S(1588,1251) curated (PR #222)

149. CL synthase (1-18:0, 2-16:1, 3-16:1, 4-18:1), mitochondrial membrane (r_2565)
   CDP-diacylglycerol (1-18:0, 2-16:1) + phosphatidylglycerol (1-16:1, 2-18:1) → 2 H+ + CMP + cardiolipin (1-18:0, 2-16:1, 3-16:1, 4-18:1)  (cytoplasm)
   Genes: CRD1 [YDL142C]
   Note: model.S(1588,1257) curated (PR #222)

150. CL synthase (1-18:1, 2-16:1, 3-16:1, 4-18:1), mitochondrial membrane (r_2571)
   CDP-diacylglycerol (1-18:1, 2-16:1) + phosphatidylglycerol (1-16:1, 2-18:1) → 2 H+ + CMP + cardiolipin (1-18:1, 2-16:1, 3-16:1, 4-18:1)  (cytoplasm)
   Genes: CRD1 [YDL142C]
   Note: model.S(1588,1263) curated (PR #222)

151. CL synthase (1-16:0, 2-18:1, 3-16:1, 4-18:1), mitochondrial membrane (r_2577)
   CDP-diacylglycerol (1-16:0, 2-18:1) + phosphatidylglycerol (1-16:1, 2-18:1) → 2 H+ + CMP + cardiolipin (1-16:0, 2-18:1, 3-16:1, 4-18:1)  (cytoplasm)
   Genes: CRD1 [YDL142C]
   Note: model.S(1588,1269) curated (PR #222)

152. PG phospholipase C (1-16:1, 2-18:1), mitochondrial membrane (r_3103)
   H2O + phosphatidylglycerol (1-16:1, 2-18:1) → 2 H+ + glycerol 3-phosphate + diglyceride (1-16:1, 2-18:1)  (cytoplasm)
   Genes: PGC1 [YPL206C]
   Note: model.S(1588,1777) curated (PR #222)

153. lysoPC acyltransferase (1-16:0, 2-16:1), mitochondrial membrane (r_2812)
   1-acylglycerophosphocholine (16:0) + palmitoleoyl-CoA(4-) → phosphatidylcholine (1-16:0, 2-16:1) + coenzyme A  (cytoplasm)

154. lysoPC acyltransferase (1-16:0, 2-18:1), mitochondrial membrane (r_2813)
   1-acylglycerophosphocholine (16:0) + oleoyl-CoA → phosphatidylcholine (1-16:0, 2-18:1) + coenzyme A  (cytoplasm)

155. lysoPC acyltransferase (1-16:1, 2-16:1), mitochondrial membrane (r_2814)
   1-acylglycerophosphocholine (16:1) + palmitoleoyl-CoA(4-) → phosphatidylcholine (1-16:1, 2-16:1) + coenzyme A  (cytoplasm)

156. lysoPC acyltransferase (1-16:1, 2-18:1), mitochondrial membrane (r_2815)
   1-acylglycerophosphocholine (16:1) + oleoyl-CoA → phosphatidylcholine (1-16:1, 2-18:1) + coenzyme A  (cytoplasm)

157. lysoPC acyltransferase (1-18:0, 2-16:1), mitochondrial membrane (r_2816)
   1-acylglycerophosphocholine (18:0) + palmitoleoyl-CoA(4-) → phosphatidylcholine (1-18:0, 2-16:1) + coenzyme A  (cytoplasm)

158. lysoPC acyltransferase (1-18:0, 2-18:1), mitochondrial membrane (r_2817)
   1-acylglycerophosphocholine (18:0) + oleoyl-CoA → phosphatidylcholine (1-18:0, 2-18:1) + coenzyme A  (cytoplasm)

159. LPC phospholipase B (18:1), ER membrane (r_3033)
   H2O + 1-acylglycerophosphocholine (18:1) → H+ + oleate + sn-glycero-3-phosphocholine  (cytoplasm)
   Genes: NTE1 [YML059C]

160. PE phospholipase B (1-16:0, 2-16:1), cell envelope (r_3046)
   H2O + phosphatidylethanolamine (1-16:0, 2-16:1) → H+ + palmitoleate + 1-acylglycerophosphoethanolamine (16:0)  (cytoplasm)
   Genes: PLB2 [YMR006C] or PLB1 [YMR008C]

161. LPE phospholipase B (16:0), cell envelope (r_3054)
   H2O + 1-acylglycerophosphoethanolamine (16:0) → H+ + palmitate + sn-glycero-3-phosphoethanolamine  (cytoplasm)
   Genes: PLB2 [YMR006C] or PLB1 [YMR008C]

162. PE phospholipase B (1-16:1, 2-16:1), cell envelope (r_3047)
   H2O + phosphatidylethanolamine (1-16:1, 2-16:1) → H+ + palmitoleate + 1-acylglycerophosphoethanolamine (16:1)  (cytoplasm)
   Genes: PLB2 [YMR006C] or PLB1 [YMR008C]

163. LPE phospholipase B (16:1), cell envelope (r_3055)
   H2O + 1-acylglycerophosphoethanolamine (16:1) → H+ + palmitoleate + sn-glycero-3-phosphoethanolamine  (cytoplasm)
   Genes: PLB2 [YMR006C] or PLB1 [YMR008C]

164. PE phospholipase B (1-18:0, 2-16:1), cell envelope (r_3048)
   H2O + phosphatidylethanolamine (1-18:0, 2-16:1) → H+ + palmitoleate + 1-acylglycerophosphoethanolamine (18:0)  (cytoplasm)
   Genes: PLB2 [YMR006C] or PLB1 [YMR008C]

165. LPE phospholipase B (18:0), cell envelope (r_3056)
   H2O + 1-acylglycerophosphoethanolamine (18:0) → H+ + stearate + sn-glycero-3-phosphoethanolamine  (cytoplasm)
   Genes: PLB2 [YMR006C] or PLB1 [YMR008C]

166. PE phospholipase B (1-18:1, 2-16:1), cell envelope (r_3049)
   H2O + phosphatidylethanolamine (1-18:1, 2-16:1) → H+ + palmitoleate + 1-acylglycerophosphoethanolamine (18:1)  (cytoplasm)
   Genes: PLB2 [YMR006C] or PLB1 [YMR008C]

167. LPE phospholipase B (18:1), cell envelope (r_3057)
   H2O + 1-acylglycerophosphoethanolamine (18:1) → H+ + oleate + sn-glycero-3-phosphoethanolamine  (cytoplasm)
   Genes: PLB2 [YMR006C] or PLB1 [YMR008C]

168. PE phospholipase B (1-16:0, 2-18:1), cell envelope (r_3050)
   H2O + phosphatidylethanolamine (1-16:0, 2-18:1) → H+ + oleate + 1-acylglycerophosphoethanolamine (16:0)  (cytoplasm)
   Genes: PLB2 [YMR006C] or PLB1 [YMR008C]

169. PE phospholipase B (1-16:1, 2-18:1), cell envelope (r_3051)
   H2O + phosphatidylethanolamine (1-16:1, 2-18:1) → H+ + oleate + 1-acylglycerophosphoethanolamine (16:1)  (cytoplasm)
   Genes: PLB2 [YMR006C] or PLB1 [YMR008C]

170. PE phospholipase B (1-18:0, 2-18:1), cell envelope (r_3052)
   H2O + phosphatidylethanolamine (1-18:0, 2-18:1) → H+ + oleate + 1-acylglycerophosphoethanolamine (18:0)  (cytoplasm)
   Genes: PLB2 [YMR006C] or PLB1 [YMR008C]

171. PE phospholipase B (1-18:1, 2-18:1), cell envelope (r_3053)
   H2O + phosphatidylethanolamine (1-18:1, 2-18:1) → H+ + oleate + 1-acylglycerophosphoethanolamine (18:1)  (cytoplasm)
   Genes: PLB2 [YMR006C] or PLB1 [YMR008C]

172. PS phospholipase B (1-16:0, 2-16:1), cell envelope (r_3058)
   H2O + phosphatidyl-L-serine (1-16:0, 2-16:1) → H+ + palmitoleate + 1-acylglycerophosphoserine (16:0)  (cytoplasm)
   Genes: PLB2 [YMR006C] or PLB3 [YOL011W]

173. LPS phospholipase B (16:0), cell envelope (r_3066)
   H2O + 1-acylglycerophosphoserine (16:0) → H+ + palmitate + sn-glycero-3-phosphoserine  (cytoplasm)
   Genes: PLB2 [YMR006C] or PLB3 [YOL011W]

174. PS phospholipase B (1-16:1, 2-16:1), cell envelope (r_3059)
   H2O + phosphatidyl-L-serine (1-16:1, 2-16:1) → H+ + palmitoleate + 1-acylglycerophosphoserine (16:1)  (cytoplasm)
   Genes: PLB2 [YMR006C] or PLB3 [YOL011W]

175. LPS phospholipase B (16:1), cell envelope (r_3067)
   H2O + 1-acylglycerophosphoserine (16:1) → H+ + palmitoleate + sn-glycero-3-phosphoserine  (cytoplasm)
   Genes: PLB2 [YMR006C] or PLB3 [YOL011W]

176. PS phospholipase B (1-18:0, 2-16:1), cell envelope (r_3060)
   H2O + phosphatidyl-L-serine (1-18:0, 2-16:1) → H+ + palmitoleate + 1-acylglycerophosphoserine (18:0)  (cytoplasm)
   Genes: PLB2 [YMR006C] or PLB3 [YOL011W]

177. LPS phospholipase B (18:0), cell envelope (r_3068)
   H2O + 1-acylglycerophosphoserine (18:0) → H+ + stearate + sn-glycero-3-phosphoserine  (cytoplasm)
   Genes: PLB2 [YMR006C] or PLB3 [YOL011W]

178. PS phospholipase B (1-18:1, 2-16:1), cell envelope (r_3061)
   H2O + phosphatidyl-L-serine (1-18:1, 2-16:1) → H+ + palmitoleate + 1-acylglycerophosphoserine (18:1)  (cytoplasm)
   Genes: PLB2 [YMR006C] or PLB3 [YOL011W]

179. LPS phospholipase B (18:1), cell envelope (r_3069)
   H2O + 1-acylglycerophosphoserine (18:1) → H+ + oleate + sn-glycero-3-phosphoserine  (cytoplasm)
   Genes: PLB2 [YMR006C] or PLB3 [YOL011W]

180. PS phospholipase B (1-16:0, 2-18:1), cell envelope (r_3062)
   H2O + phosphatidyl-L-serine (1-16:0, 2-18:1) → H+ + oleate + 1-acylglycerophosphoserine (16:0)  (cytoplasm)
   Genes: PLB2 [YMR006C] or PLB3 [YOL011W]

181. PS phospholipase B (1-16:1, 2-18:1), cell envelope (r_3063)
   H2O + phosphatidyl-L-serine (1-16:1, 2-18:1) → H+ + oleate + 1-acylglycerophosphoserine (16:1)  (cytoplasm)
   Genes: PLB2 [YMR006C] or PLB3 [YOL011W]

182. PS phospholipase B (1-18:0, 2-18:1), cell envelope (r_3064)
   H2O + phosphatidyl-L-serine (1-18:0, 2-18:1) → H+ + oleate + 1-acylglycerophosphoserine (18:0)  (cytoplasm)
   Genes: PLB2 [YMR006C] or PLB3 [YOL011W]

183. PS phospholipase B (1-18:1, 2-18:1), cell envelope (r_3065)
   H2O + phosphatidyl-L-serine (1-18:1, 2-18:1) → H+ + oleate + 1-acylglycerophosphoserine (18:1)  (cytoplasm)
   Genes: PLB2 [YMR006C] or PLB3 [YOL011W]

184. PI phospholipase B (1-18:1, 2-16:1), cell envelope (r_3073)
   1-phosphatidyl-1D-myo-inositol (1-18:1, 2-16:1) + H2O → H+ + palmitoleate + 1-acylglycerophosphoinositol (18:1)  (cytoplasm)
   Genes: PLB3 [YOL011W]

185. LPI phospholipase B (18:1), cell envelope (r_3081)
   H2O + 1-acylglycerophosphoinositol (18:1) → 2 H+ + oleate + 1-(sn-glycero-3-phospho)-1D-myo-inositol  (cytoplasm)
   Genes: PLB3 [YOL011W]
   Note: model.S(600,1755) curated (PR #222)

186. PI phospholipase B (1-16:0, 2-18:1), cell envelope (r_3074)
   1-phosphatidyl-1D-myo-inositol (1-16:0, 2-18:1) + H2O → H+ + oleate + 1-acylglycerophosphoinositol (16:0)  (cytoplasm)
   Genes: PLB3 [YOL011W]

187. PI phospholipase B (1-18:0, 2-18:1), cell envelope (r_3076)
   1-phosphatidyl-1D-myo-inositol (1-18:0, 2-18:1) + H2O → H+ + oleate + 1-acylglycerophosphoinositol (18:0)  (cytoplasm)
   Genes: PLB3 [YOL011W]

188. PI phospholipase B (1-18:1, 2-18:1), cell envelope (r_3077)
   1-phosphatidyl-1D-myo-inositol (1-18:1, 2-18:1) + H2O → H+ + oleate + 1-acylglycerophosphoinositol (18:1)  (cytoplasm)
   Genes: PLB3 [YOL011W]

189. LPI phospholipase B (16:1), cell envelope (r_3079)
   H2O + 1-acylglycerophosphoinositol (16:1) → 2 H+ + palmitoleate + 1-(sn-glycero-3-phospho)-1D-myo-inositol  (cytoplasm)
   Genes: PLB3 [YOL011W]
   Note: model.S(600,1753) curated (PR #222)

190. PC phospholipase D (1-18:0, 2-18:1), cell envelope (r_3110)
   H+ + H2O + phosphatidylcholine (1-18:0, 2-18:1) → choline + phosphatidate (1-18:0, 2-18:1)  (cytoplasm)
   Genes: SPO14 [YKR031C]
   Note: model.S(600,1784) curated (PR #222)

191. PC phospholipase D (1-18:1, 2-18:1), cell envelope (r_3111)
   H+ + H2O + phosphatidylcholine (1-18:1, 2-18:1) → choline + phosphatidate (1-18:1, 2-18:1)  (cytoplasm)
   Genes: SPO14 [YKR031C]
   Note: model.S(600,1785) curated (PR #222)

192. Putative esterase YMR210W (EC 3.1.1.-) (r_4309)
   H2O + 1-oleoyl-sn-glycerol → glycerol + H+ + oleate  (cytoplasm)
   Genes: MGL2 [YMR210W]
   Note: added after new annotation (PR #142)